AA1 (Toepfer-Lab/C7-maize-syncom): Transport
Organism: an organism or community that the file does not name
112 reactions and 63 genes.
The model file names no subsystems; reactions are grouped by the subsystem or pathway that their identifiers have in BiGG, VMH, KEGG or MetaCyc, so a group may be only a fragment of its pathway.

- N-Acetyl-D-glucosamine [extracellular space] + Phosphoenolpyruvate [cytosol] → N-Acetyl-D-glucosamine 6-phosphate [cytosol] + Pyruvate [cytosol]. N-Acetyl-D-glucosamine transport via PEP:Pyr PTS, encoded by WP_079220894.1 or (WP_079220893.1 and WP_079220894.1).
- Phosphoenolpyruvate [cytosol] + D-Galactose [extracellular space] ⇌ Pyruvate [cytosol] + D-Galactose 6-phosphate [cytosol]. Galactose transport via PTS, encoded by WP_079220893.1 and WP_079220894.1.
- R Acetoin [extracellular space] + ATP [cytosol] + H2O [cytosol] → R Acetoin [cytosol] + ADP [cytosol] + H+ [cytosol] + Phosphate [cytosol]. Acetoin transport via ABC system, encoded by WP_049435531.1 or (WP_079220668.1 and WP_079222417.1).
- Adenosine [extracellular space] + H+ [extracellular space] → Adenosine [cytosol] + H+ [cytosol]. Adenosine transport in via proton symport, encoded by WP_079220662.1.
- Ala-Gln [extracellular space] + ATP [cytosol] + H2O [cytosol] → ADP [cytosol] + Ala-Gln [cytosol] + H+ [cytosol] + Phosphate [cytosol]. Dipeptide transport via ABC system ala-gln, encoded by WP_079223928.1.
- L-alanylglycine [extracellular space] + ATP [cytosol] + H2O [cytosol] → ADP [cytosol] + L-alanylglycine [cytosol] + H+ [cytosol] + Phosphate [cytosol]. Dipeptide transport via ABC system ala-gly, encoded by WP_079223928.1.
- Ala-His [extracellular space] + ATP [cytosol] + H2O [cytosol] → ADP [cytosol] + Ala-His [cytosol] + H+ [cytosol] + Phosphate [cytosol]. Dipeptide transport via ABC system ala-his, encoded by WP_079223928.1.
- Ala-Leu [extracellular space] + ATP [cytosol] + H2O [cytosol] → ADP [cytosol] + Ala-Leu [cytosol] + H+ [cytosol] + Phosphate [cytosol]. Dipeptide transport via ABC system ala-leu, encoded by WP_079223928.1.
- Ala-L-Thr-L [extracellular space] + ATP [cytosol] + H2O [cytosol] → ADP [cytosol] + Ala-L-Thr-L [cytosol] + H+ [cytosol] + Phosphate [cytosol]. Dipeptide transport via ABC system ala-thr, encoded by WP_079223928.1.
- Arbutin 6-phosphate [extracellular space] ⇌ Arbutin 6-phosphate [cytosol]. ARBT6Pt, no gene assigned.
- Arbutin [extracellular space] + Phosphoenolpyruvate [cytosol] → Arbutin 6-phosphate [cytosol] + Pyruvate [cytosol]. Arbutin transport via PEPPyr PTS, encoded by WP_079220893.1 or (WP_079220893.1 and WP_079220894.1).
- L-Arabinose [extracellular space] + H+ [extracellular space] → L-Arabinose [cytosol] + H+ [cytosol]. L-arabinose transport via proton symport, encoded by WP_079224811.1.
- Arsenite [cytosol] ⇌ Arsenite [extracellular space]. Arsenite transport via diffusion (extracellular to cytoplasm), no gene assigned.
- L-Aspartate [extracellular space] + H+ [extracellular space] → L-Aspartate [cytosol] + H+ [cytosol]. L aspartate reversible transport via proton symport, encoded by WP_079223022.1.
- Beta-Alanine [extracellular space] + H+ [extracellular space] → Beta-Alanine [cytosol] + H+ [cytosol]. Beta Alanine transport in via proton symport, encoded by WP_079222772.1.
- Methanethiol [extracellular space] ⇌ Methanethiol [cytosol]. Methanethiol diffusion, no gene assigned.
- ATP [cytosol] + Choline sulfate [extracellular space] + H2O [cytosol] → ADP [cytosol] + Choline sulfate [cytosol] + H+ [cytosol] + Phosphate [cytosol]. Choline sulfate transport in via ABC system, no gene assigned.
- Chromate [cytosol] + H+ [extracellular space] → Chromate [extracellular space] + H+ [cytosol]. Chromate transport out via proton antiport, no gene assigned.
- Cytosine [extracellular space] + H+ [extracellular space] → Cytosine [cytosol] + H+ [cytosol]. Cytosine transport in via proton symport, encoded by WP_079222107.1.
- Cytidine [extracellular space] + H+ [extracellular space] → Cytidine [cytosol] + H+ [cytosol]. Cytidine transport in via proton symport, encoded by WP_079220662.1.
- Chloride [extracellular space] ⇌ Chloride [cytosol]. Major Facilitator(MFS) TCDB:2.A.1.14.6, encoded by WP_079222151.1.
- D-Alanine [extracellular space] + H+ [extracellular space] → D-Alanine [cytosol] + H+ [cytosol]. D-alanine transport via proton symport, encoded by WP_079222976.1.
- Ala L asp L [extracellular space] + ATP [cytosol] + H2O [cytosol] → ADP [cytosol] + Ala L asp L [cytosol] + H+ [cytosol] + Phosphate [cytosol]. Dipeptide transport via ABC system  ala asp, encoded by WP_079223928.1.
- ATP [cytosol] + Gly glu L [extracellular space] + H2O [cytosol] → ADP [cytosol] + Gly glu L [cytosol] + H+ [cytosol] + Phosphate [cytosol]. Dipeptide transport via ABC system  gly glu, encoded by WP_079223928.1.
- ATP [cytosol] + H2O [cytosol] + Met L ala L C8H16N2O3S [extracellular space] → ADP [cytosol] + H+ [cytosol] + Met L ala L C8H16N2O3S [cytosol] + Phosphate [cytosol]. Dipeptide transport via ABC system  met ala, encoded by WP_079223928.1.
- ATP [cytosol] + Gly asp L [extracellular space] + H2O [cytosol] → ADP [cytosol] + Gly asp L [cytosol] + H+ [cytosol] + Phosphate [cytosol]. Dipeptide transport via ABC system  gly asp, encoded by WP_079223928.1.
- ATP [cytosol] + Gly pro L C7H12N2O3 [extracellular space] + H2O [cytosol] → ADP [cytosol] + Gly pro L C7H12N2O3 [cytosol] + H+ [cytosol] + Phosphate [cytosol]. Dipeptide transport via ABC system  gly pro L, encoded by WP_079223928.1.
- ATP [cytosol] + Cys Gly [extracellular space] + H2O [cytosol] → ADP [cytosol] + Cys Gly [cytosol] + H+ [cytosol] + Phosphate [cytosol]. Dipeptide transport via ABC system  cgly, encoded by WP_079223928.1.
- Ala L glu L [extracellular space] + ATP [cytosol] + H2O [cytosol] → ADP [cytosol] + Ala L glu L [cytosol] + H+ [cytosol] + Phosphate [cytosol]. Dipeptide transport via ABC system  ala glu, encoded by WP_079223928.1.
- ATP [cytosol] + Gly asn L [extracellular space] + H2O [cytosol] → ADP [cytosol] + Gly asn L [cytosol] + H+ [cytosol] + Phosphate [cytosol]. Dipeptide transport via ABC system  gly asn, encoded by WP_079223928.1.
- 5'-deoxyribose [cytosol] → 5'-deoxyribose [extracellular space]. 5-Deoxy-D-ribose transport by diffusion, no gene assigned.
- ATP [cytosol] + Fe2+ [extracellular space] + H2O [cytosol] → ADP [cytosol] + Fe2+ [cytosol] + H+ [cytosol] + Phosphate [cytosol]. Iron (II) transport via ABC system, encoded by WP_079221625.1 or WP_079221736.1 or WP_174208711.1.
- ATP [cytosol] + Iron (Fe3+) [extracellular space] + H2O [cytosol] → ADP [cytosol] + Iron (Fe3+) [cytosol] + H+ [cytosol] + Phosphate [cytosol]. Iron (III) transport via ABC system (EC 3.6.3.30), encoded by WP_079222077.1 or WP_237772063.1 or WP_237772097.1 or (WP_079222077.1 and WP_237772063.1) or (WP_079222077.1 and WP_237772097.1) or (WP_237772063.1 and WP_237772097.1) or (WP_079222077.1 and WP_237772063.1 and WP_237772097.1).
- D-Fructose [extracellular space] + Phosphoenolpyruvate [cytosol] → D-Fructose 1-phosphate [cytosol] + Pyruvate [cytosol]. D-fructose transport via PEP:Pyr PTS, encoded by WP_070490164.1 or WP_079220894.1 or (WP_079220893.1 and WP_079220894.1).
- D-Fructose [periplasm] + H+ [periplasm] → D-Fructose [cytosol] + H+ [cytosol]. D-fructose transport in via proton symport (periplasm), encoded by WP_079221484.1.
- D-Galactonate [extracellular space] + H+ [extracellular space] → D-Galactonate [cytosol] + H+ [cytosol]. D-galactonate transport via proton symport, reversible, no gene assigned.
- D-Galactarate [extracellular space] ⇌ D-Galactarate [cytosol]. D-Galactarate transport (transport mechanism unknown - evidence from biolog data), no gene assigned.
- Galactitol [extracellular space] + Phosphoenolpyruvate [cytosol] → Galactitol 1-phosphate [cytosol] + Pyruvate [cytosol]. Galactitol transport via PEP:Pyr PTS, encoded by WP_079220894.1 or (WP_079220893.1 and WP_079220894.1).
- D-Galactose [extracellular space] + H+ [extracellular space] → D-Galactose [cytosol] + H+ [cytosol]. D galactose transport in via proton symport, encoded by WP_079220979.1 or WP_079221716.1 or WP_079224811.1.
- D-Glucosamine [extracellular space] + Phosphoenolpyruvate [cytosol] → D-Glucosamine 6-phosphate [cytosol] + Pyruvate [cytosol]. D-glucosamine transport via PEP:Pyr PTS, encoded by WP_079220893.1 and WP_079220894.1.
- ATP [cytosol] + D-Glucose [extracellular space] + H2O [cytosol] → ADP [cytosol] + D-Glucose [cytosol] + H+ [cytosol] + Phosphate [cytosol]. D-glucose transport via ABC system (EC 3.6.3.17), encoded by WP_079221499.1 or (WP_079222477.1 and WP_079222478.1) or (WP_079221499.1 and WP_079222477.1 and WP_079222478.1).
- D-Glucose [extracellular space] + Phosphoenolpyruvate [cytosol] → D-Glucose 6-phosphate [cytosol] + Pyruvate [cytosol]. D-glucose transport via PEP:Pyr PTS, encoded by WP_079220894.1 or (WP_079220893.1 and WP_079220894.1).
- ATP [cytosol] + L-Glutamine [extracellular space] + H2O [cytosol] → ADP [cytosol] + L-Glutamine [cytosol] + H+ [cytosol] + Phosphate [cytosol]. L-glutamine transport via ABC system (EC 3.6.3.21), encoded by WP_079221660.1 or WP_079222037.1 or (WP_079220667.1 and WP_079222037.1).
- ATP [cytosol] + Beta-1,3/1,4-glucan (Barley, n=6, Glc beta1->3,4 Glc) [extracellular space] + H2O [cytosol] → ADP [cytosol] + Beta-1,3/1,4-glucan (Barley, n=6, Glc beta1->3,4 Glc) [cytosol] + H+ [cytosol] + Phosphate [cytosol]. Glucan transport via ATP transporter, no gene assigned.
- ATP [cytosol] + Beta-1,3/1,4-glucan (Barley, n=4, Glc beta1->3,4 Glc) [extracellular space] + H2O [cytosol] → ADP [cytosol] + Beta-1,3/1,4-glucan (Barley, n=4, Glc beta1->3,4 Glc) [cytosol] + H+ [cytosol] + Phosphate [cytosol]. Glucan transport via ATP transporter, no gene assigned.
- ATP [cytosol] + L-Glutamate [extracellular space] + H2O [cytosol] → ADP [cytosol] + L-Glutamate [cytosol] + H+ [cytosol] + Phosphate [cytosol]. L-glutamate transport via ABC system (EC 3.6.3.21), encoded by WP_079221660.1.
- L-Glutamate [extracellular space] + Sodium [extracellular space] → L-Glutamate [cytosol] + Sodium [cytosol]. Na+/glutamate symport, encoded by WP_079222671.1.
- Glycine betaine [extracellular space] + H+ [extracellular space] → Glycine betaine [cytosol] + H+ [cytosol]. Glycine betaine transport via proton symport, reversible, encoded by WP_079223146.1.
- ATP [cytosol] + Glycerol 3-phosphate [extracellular space] + H2O [cytosol] → ADP [cytosol] + Glycerol 3-phosphate [cytosol] + H+ [cytosol] + Phosphate [cytosol]. Sn-Glycerol 3-phosphate transport via ABC system (EC 3.6.3.20), encoded by WP_079221499.1.
- ATP [cytosol] + Gly-Cys [extracellular space] + H2O [cytosol] → ADP [cytosol] + Gly-Cys [cytosol] + Phosphate [cytosol] + H+ [cytosol]. Gly-Cys ABC transporters, encoded by WP_079223928.1.
- ATP [cytosol] + Gly-Gln [extracellular space] + H2O [cytosol] → ADP [cytosol] + Gly-Gln [cytosol] + H+ [cytosol] + Phosphate [cytosol]. Dipeptide transport via ABC system gly-gln, encoded by WP_079223928.1.
- ATP [cytosol] + Glycine-glycine-glutamine tripeptide [extracellular space] + H2O [cytosol] → ADP [cytosol] + Glycine-glycine-glutamine tripeptide [cytosol] + H+ [cytosol] + Phosphate [cytosol]. Tripeptide transport, encoded by WP_079223928.1.
- ATP [cytosol] + Gly-Leu [extracellular space] + H2O [cytosol] → ADP [cytosol] + Gly-Leu [cytosol] + Phosphate [cytosol] + H+ [cytosol]. Gly-Leu ABC transporters, encoded by WP_079223928.1.
- ATP [cytosol] + Gly-Met [extracellular space] + H2O [cytosol] → ADP [cytosol] + Gly-Met [cytosol] + H+ [cytosol] + Phosphate [cytosol]. Dipeptide transport via ABC system gly-met, encoded by WP_079223928.1.
- ATP [cytosol] + Gly-Phe [extracellular space] + H2O [cytosol] → ADP [cytosol] + Gly-Phe [cytosol] + Phosphate [cytosol] + H+ [cytosol]. Gly-Phe ABC transporters, encoded by WP_079223928.1.
- ATP [cytosol] + Gly-Tyr [extracellular space] + H2O [cytosol] → ADP [cytosol] + Gly-Tyr [cytosol] + Phosphate [cytosol] + H+ [cytosol]. Gly-Try ABC transporters, encoded by WP_079223928.1.
- Hydrogen sulfide [cytosol] ⇌ Hydrogen sulfide [extracellular space]. H2s transport (diffusion), spontaneous (no gene).
- ATP [cytosol] + H2O [cytosol] + Protoheme [extracellular space] → ADP [cytosol] + H+ [cytosol] + Protoheme [cytosol] + Phosphate [cytosol]. Heme transport via ABC system (EC 3.6.3.41), encoded by WP_079222490.1.
- Indole 3 acetaldehyde [cytosol] ⇌ Indole 3 acetaldehyde [extracellular space]. Indoleacetaldehyde transport  extracellular, no gene assigned.
- Myo-Inositol [extracellular space] ⇌ Myo-Inositol [cytosol]. Myo-Inositol transport (transport mechanism unknown - evidence from biolog data), no gene assigned.
- H+ [extracellular space] + Myo-Inositol [extracellular space] → H+ [cytosol] + Myo-Inositol [cytosol]. Inositol transport in via proton symport, encoded by WP_079224062.1.
- ATP [cytosol] + H2O [cytosol] + Potassium [extracellular space] → ADP [cytosol] + H+ [cytosol] + Potassium [cytosol] + Phosphate [cytosol]. Potassium ABC transporter (EC 3.6.3.10, 3.6.3.12), encoded by WP_079224999.1 or WP_079225001.1 or (WP_079224999.1 and WP_079225001.1).
- Potassium [extracellular space] ⇌ Potassium [cytosol]. Potassium transport via uniport (facilitated diffusion), encoded by WP_079223100.1.
- L-Lactate [extracellular space] ⇌ L-Lactate [cytosol]. LACLt2, encoded by WP_079222237.1.
- ATP [cytosol] + H2O [cytosol] + Lactose [extracellular space] → ADP [cytosol] + H+ [cytosol] + Lactose [cytosol] + Phosphate [cytosol]. Lactose transport via ABC system (import), encoded by WP_079222478.1 or (WP_079222477.1 and WP_079222478.1).
- ATP [cytosol] + H2O [cytosol] + Laminaribiose [extracellular space] → ADP [cytosol] + H+ [cytosol] + Laminaribiose [cytosol] + Phosphate [cytosol]. Laminoribiose transport via ABC-transporter, no gene assigned.
- ATP [cytosol] + H2O [cytosol] + Lysine-glutamine-glycine tripeptide [extracellular space] → ADP [cytosol] + H+ [cytosol] + Lysine-glutamine-glycine tripeptide [cytosol] + Phosphate [cytosol]. Tripeptide transport, encoded by WP_079223928.1.
- H+ [extracellular space] + L-Lysine [cytosol] → H+ [cytosol] + L-Lysine [extracellular space]. L lysine transport out via proton antiport reversible, encoded by WP_079221176.1 or WP_079224848.1.
- ATP [cytosol] + H2O [cytosol] + Maltoheptaose [extracellular space] → ADP [cytosol] + H+ [cytosol] + Maltoheptaose [cytosol] + Phosphate [cytosol]. MALTHPabc, encoded by WP_079221499.1.
- ATP [cytosol] + H2O [cytosol] + Maltohexaose [extracellular space] → ADP [cytosol] + H+ [cytosol] + Maltohexaose [cytosol] + Phosphate [cytosol]. Maltohexaose transport via ABC system, encoded by WP_079221499.1.
- ATP [cytosol] + H2O [cytosol] + Maltotriose [extracellular space] → ADP [cytosol] + H+ [cytosol] + Maltotriose [cytosol] + Phosphate [cytosol]. Maltotriose transport via ABC system (EC 3.6.3), encoded by WP_079221499.1.
- ATP [cytosol] + H2O [cytosol] + Maltose [extracellular space] → ADP [cytosol] + H+ [cytosol] + Maltose [cytosol] + Phosphate [cytosol]. Maltose transport via ABC system (EC 3.6.3.19), encoded by WP_079221499.1 or WP_079222479.1 or (WP_079222477.1 and WP_079222478.1) or (WP_079221499.1 and WP_079222477.1 and WP_079222478.1).
- D-Malate [extracellular space] ⇌ D-Malate [cytosol]. D-Malate transport (transport mechanism unknown - evidence from biolog data), no gene assigned.
- ATP [cytosol] + H2O [cytosol] + Mannotetraose [extracellular space] → ADP [cytosol] + H+ [cytosol] + Mannotetraose [cytosol] + Phosphate [cytosol]. Mannotetraose transport via ABC transporter, no gene assigned.
- D-Mannose [extracellular space] + Phosphoenolpyruvate [cytosol] → D-Mannose 6-phosphate [cytosol] + Pyruvate [cytosol]. D-mannose transport via PEP:Pyr PTS, encoded by WP_070490164.1 or WP_079220894.1 or (WP_079220893.1 and WP_079220894.1).
- ATP [cytosol] + H2O [cytosol] + D-Methionine [extracellular space] → ADP [cytosol] + H+ [cytosol] + D-Methionine [cytosol] + Phosphate [cytosol]. D-methionine transport via ABC system, encoded by WP_079223801.1.
- ATP [cytosol] + H2O [cytosol] + L-Methionine [extracellular space] → ADP [cytosol] + H+ [cytosol] + L-Methionine [cytosol] + Phosphate [cytosol]. L-methionine transport via ABC system, encoded by WP_079223801.1.
- Magnesium [cytosol] ⇌ Magnesium [extracellular space]. Magnesium transport in/out via permease (no H+), encoded by WP_079221331.1 or WP_079222015.1 or WP_079222238.1.
- D-Mannitol [extracellular space] + Phosphoenolpyruvate [cytosol] → D-Mannitol 1-phosphate [cytosol] + Pyruvate [cytosol]. Mannitol transport via PEP:Pyr PTS, encoded by WP_079220894.1 or (WP_079220893.1 and WP_079220894.1).
- ATP [cytosol] + H2O [cytosol] + Manganese [extracellular space] → ADP [cytosol] + H+ [cytosol] + Manganese [cytosol] + Phosphate [cytosol]. Manganese transport via ABC system (EC 3.6.3.35), encoded by WP_079221069.1.
- H+ [extracellular space] + Manganese [extracellular space] → H+ [cytosol] + Manganese [cytosol]. Manganese transport in via proton symport, encoded by WP_079222138.1.
- H+ [periplasm] + Octadecanoate (n-C18:0) [periplasm] → H+ [cytosol] + Octadecanoate (n-C18:0) [cytosol]. Octadecanoate transport via proton symport, encoded by WP_079224416.1.
- H+ [periplasm] + Octadecenoate (n-C18:1) [periplasm] → H+ [cytosol] + Octadecenoate (n-C18:1) [cytosol]. Octadecenoate transport via proton symport, encoded by WP_079224416.1.
- ATP [cytosol] + H2O [cytosol] + Phosphate [extracellular space] → ADP [cytosol] + H+ [cytosol] + 2 Phosphate [cytosol]. Phosphate transport via ABC system (EC 3.6.3.27), encoded by WP_079221424.1.
- 3 Sodium [extracellular space] + Phosphate [extracellular space] → 3 Sodium [cytosol] + Phosphate [cytosol]. Phosphate transport in/out via three Na+ symporter, encoded by WP_079222679.1.
- ATP [cytosol] + H2O [cytosol] + Putrescine [extracellular space] → ADP [cytosol] + H+ [cytosol] + Phosphate [cytosol] + Putrescine [cytosol]. Putrescine transport via ABC system (EC 3.6.3.31), encoded by WP_079221327.1 or WP_079222037.1.
- ATP [cytosol] + H2O [cytosol] + D-Ribose [extracellular space] → ADP [cytosol] + H+ [cytosol] + Phosphate [cytosol] + D-Ribose [cytosol]. D-ribose transport via ABC system (EC 3.6.3.17), encoded by WP_079221499.1 or (WP_079222477.1 and WP_079222478.1) or (WP_079221499.1 and WP_079222477.1 and WP_079222478.1).
- ATP [cytosol] + H2O [cytosol] + Serine-glutamine-glycine tripeptide [extracellular space] → ADP [cytosol] + H+ [cytosol] + Phosphate [cytosol] + Serine-glutamine-glycine tripeptide [cytosol]. Tripeptide transport, encoded by WP_079223928.1.
- H+ [extracellular space] + Shikimate [extracellular space] → H+ [cytosol] + Shikimate [cytosol]. SKMt2, encoded by WP_079221316.1.
- ATP [cytosol] + H2O [cytosol] + Iron bound extracellular staphyloferrin A [extracellular space] → ADP [cytosol] + Iron (Fe3+) [cytosol] + H+ [cytosol] + Phosphate [cytosol] + Staphyloferrin A [cytosol]. Siderophore Mediated Iron Acquisition: Staphyloferrin B transport via ABC, encoded by WP_174208711.1.
- ATP [cytosol] + H2O [cytosol] + Staphyloferrin A [cytosol] → ADP [cytosol] + H+ [cytosol] + Phosphate [cytosol] + Staphyloferrin A [extracellular space]. Siderophore Mediated Iron Acquisition: Staphyloferrin A export, encoded by WP_174208711.1.
- Staphyloferrin A [cytosol] → Staphyloferrin A [extracellular space]. STFRNAt, encoded by WP_079222170.1.
- H+ [extracellular space] + Sulfate [extracellular space] → H+ [cytosol] + Sulfate [cytosol]. Sulfate transport in via proton symport, encoded by WP_079224885.1.
- ATP [cytosol] + H2O [cytosol] + Sulfate [extracellular space] → ADP [cytosol] + H+ [cytosol] + Phosphate [cytosol] + Sulfate [cytosol]. Sulfate transport via ABC system (EC 3.6.3.25), encoded by WP_079221602.1 or WP_079222073.1 or (WP_079222073.1 and WP_079222078.1) or (WP_079222073.1 and WP_079222079.1) or (WP_079222073.1 and WP_079225244.1) or (WP_079222073.1 and WP_079222078.1 and WP_079222079.1) or (WP_079222073.1 and WP_079222078.1 and WP_079225244.1) or (WP_079222073.1 and WP_079222079.1 and WP_079225244.1) or (WP_079222073.1 and WP_079222078.1 and WP_079222079.1 and WP_079225244.1).
- Sulfur [extracellular space] ⇌ Sulfur [cytosol]. Sulfur diffusion, spontaneous (no gene).
- D-tartrate [extracellular space] ⇌ D-tartrate [cytosol]. D-tartrate transport (transport mechanism unknown - evidence from biolog data), no gene assigned.
- ATP [cytosol] + H2O [cytosol] + Taurine [extracellular space] → ADP [cytosol] + H+ [cytosol] + Phosphate [cytosol] + Taurine [cytosol]. Taurine transport via ABC system (EC 3.6.3.36), encoded by WP_006442371.1 or WP_079221774.1.
- H+ [extracellular space] + Thymidine [extracellular space] → H+ [cytosol] + Thymidine [cytosol]. Thymidine transport in via proton symport, encoded by WP_079220662.1.
- ATP [cytosol] + H2O [cytosol] + Trehalose [extracellular space] → ADP [cytosol] + H+ [cytosol] + Phosphate [cytosol] + Trehalose [cytosol]. Trehalose  transport via ABC system, encoded by WP_079221499.1.
- Phosphoenolpyruvate [cytosol] + Trehalose [extracellular space] → Pyruvate [cytosol] + Alpha,alpha'-Trehalose 6-phosphate [cytosol]. Trehalose transport via PEP:Pyr PTS (EC 2.7.1.69), encoded by WP_079220894.1 or (WP_079220893.1 and WP_079220894.1).
- ATP [cytosol] + H2O [cytosol] + Thiosulfate [extracellular space] → ADP [cytosol] + H+ [cytosol] + Phosphate [cytosol] + Thiosulfate [cytosol]. Thiosulfate transport via ABC system (EC 3.6.3.25), encoded by WP_079222073.1 or (WP_079222073.1 and WP_079222078.1) or (WP_079222073.1 and WP_079222079.1) or (WP_079222073.1 and WP_079225244.1) or (WP_079222073.1 and WP_079222078.1 and WP_079222079.1) or (WP_079222073.1 and WP_079222078.1 and WP_079225244.1) or (WP_079222073.1 and WP_079222079.1 and WP_079225244.1) or (WP_079222073.1 and WP_079222078.1 and WP_079222079.1 and WP_079225244.1).
- H+ [extracellular space] + Uracil [extracellular space] → H+ [cytosol] + Uracil [cytosol]. Uracil transport in via proton symport, encoded by WP_079222107.1.
- ATP [cytosol] + H2O [cytosol] + Xylotriose [extracellular space] → ADP [cytosol] + H+ [cytosol] + Phosphate [cytosol] + Xylotriose [cytosol]. Xylotriose ABC transport, no gene assigned.
- ATP [cytosol] + H2O [cytosol] + Xylobiose [extracellular space] → ADP [cytosol] + H+ [cytosol] + Phosphate [cytosol] + Xylobiose [cytosol]. Xylobiose ABC transport, no gene assigned.
- H+ [extracellular space] + D-Xylose [extracellular space] → H+ [cytosol] + D-Xylose [cytosol]. D-xylose transport in via proton symport, encoded by WP_079224811.1.
- ATP [cytosol] + H2O [cytosol] + Zinc [extracellular space] → ADP [cytosol] + H+ [cytosol] + Phosphate [cytosol] + Zinc [cytosol]. Zinc transport via ABC system (EC 3.6.3.5), encoded by WP_079221602.1 or WP_079222910.1.
- Co2+ [cytosol] ⇌ Co2+ [extracellular space]. Cobalt (Co+2) transport via diffusion (extracellular to cytoplasm), encoded by WP_079221331.1 or WP_079222015.1.
- ATP [cytosol] + Co2+ [extracellular space] + H2O [cytosol] → ADP [cytosol] + Co2+ [cytosol] + H+ [cytosol] + Phosphate [cytosol]. Cobalt transport via ABC system, encoded by WP_079220603.1.
- ATP [cytosol] + Copper [extracellular space] + H2O [cytosol] → ADP [cytosol] + Copper [cytosol] + H+ [cytosol] + Phosphate [cytosol]. Copper transport via ABC system (EC 3.6.3.4), encoded by WP_079222270.1.
- ATP [cytosol] + Copper [cytosol] + H2O [cytosol] → ADP [cytosol] + Copper [extracellular space] + H+ [cytosol] + Phosphate [cytosol]. Copper export via ATPase (EC 3.6.3.4), encoded by WP_079222270.1.
- ATP [cytosol] + H2O [cytosol] + Molybdate [extracellular space] → ADP [cytosol] + H+ [cytosol] + Molybdate [cytosol] + Phosphate [cytosol]. Molybdate transport via ABC system (EC 3.6.3.29), encoded by WP_079222073.1 or WP_079222078.1 or WP_079222079.1 or (WP_079222073.1 and WP_079222078.1) or (WP_079222073.1 and WP_079222079.1) or (WP_079222073.1 and WP_079225244.1) or (WP_079222073.1 and WP_079222078.1 and WP_079222079.1) or (WP_079222073.1 and WP_079222078.1 and WP_079225244.1) or (WP_079222073.1 and WP_079222079.1 and WP_079225244.1) or (WP_079222073.1 and WP_079222078.1 and WP_079222079.1 and WP_079225244.1).
- ATP [cytosol] + H2O [cytosol] + Molybdate [cytosol] → ADP [cytosol] + H+ [cytosol] + Molybdate [extracellular space] + Phosphate [cytosol]. T06232b (EC 3.6.3.29), encoded by WP_079222078.1.